Pathway: Biosynthesis of nucleotide sugars - Azospirillum thermophilum
KEGG pathway azz01250
Organism: Azospirillum thermophilum (Prokaryotes > Bacteria > Alphaproteobacteria > Azospirillum)
The steps and any description are KEGG's general ones. This genome's genes are matched to them by orthology.
Class: Pathway map

[UDP-MurNAc biosynthesis, Fru-6P => UDP-MurNAc (module M00995, complete in this genome)]
(1) D-Fructose 6-phosphate => D-Glucosamine 6-phosphate. L-Glutamine + D-Fructose 6-phosphate <=> L-Glutamate + D-Glucosamine 6-phosphate (R00768, EC 2.6.1.16). Catalysed by glutamine---fructose-6-phosphate transaminase (isomerizing): glmS (DEW08_03130), DEW08_26120.
(2) D-Glucosamine 6-phosphate => alpha-D-Glucosamine 1-phosphate. alpha-D-Glucosamine 1-phosphate <=> D-Glucosamine 6-phosphate (R02060, EC 5.4.2.10). Catalysed by phosphoglucosamine mutase: DEW08_23805.
(3) alpha-D-Glucosamine 1-phosphate => N-Acetyl-alpha-D-glucosamine 1-phosphate. Acetyl-CoA + alpha-D-Glucosamine 1-phosphate <=> CoA + N-Acetyl-alpha-D-glucosamine 1-phosphate (R05332, EC 2.3.1.157). Catalysed by bifunctional UDP-N-acetylglucosamine pyrophosphorylase / glucosamine-1-phosphate N-acetyltransferase: glmU (DEW08_03135).
(4) N-Acetyl-alpha-D-glucosamine 1-phosphate => UDP-N-acetyl-alpha-D-glucosamine. UTP + N-Acetyl-alpha-D-glucosamine 1-phosphate <=> Diphosphate + UDP-N-acetyl-alpha-D-glucosamine (R00416, EC 2.7.7.23). Catalysed by bifunctional UDP-N-acetylglucosamine pyrophosphorylase / glucosamine-1-phosphate N-acetyltransferase: glmU.
(5) UDP-N-acetyl-alpha-D-glucosamine => UDP-N-acetyl-3-(1-carboxyvinyl)-D-glucosamine. Phosphoenolpyruvate + UDP-N-acetyl-alpha-D-glucosamine <=> UDP-N-acetyl-3-(1-carboxyvinyl)-D-glucosamine + Orthophosphate (R00660, EC 2.5.1.7). Catalysed by UDP-N-acetylglucosamine 1-carboxyvinyltransferase: murA (DEW08_11755).
(6) UDP-N-acetyl-3-(1-carboxyvinyl)-D-glucosamine => UDP-N-acetylmuramate. UDP-N-acetylmuramate + NAD+ <=> UDP-N-acetyl-3-(1-carboxyvinyl)-D-glucosamine + NADH + H+ (R03191, EC 1.3.1.98). Catalysed by UDP-N-acetylmuramate dehydrogenase: DEW08_15985. Alternatively: UDP-N-acetylmuramate + NADP+ <=> UDP-N-acetyl-3-(1-carboxyvinyl)-D-glucosamine + NADPH + H+ (R03192, EC 1.3.1.98). Catalysed by UDP-N-acetylmuramate dehydrogenase: DEW08_15985.

[dTDP-L-Rha biosynthesis, Glc-1P => dTDP-L-Rha (module M00793, complete in this genome)]
(1) D-Glucose 1-phosphate => dTDP-glucose. dTTP + D-Glucose 1-phosphate <=> Diphosphate + dTDP-glucose (R02328, EC 2.7.7.24). Catalysed by glucose-1-phosphate thymidylyltransferase: rfbA (DEW08_29635).
(2) dTDP-glucose => dTDP-4-oxo-6-deoxy-D-glucose. dTDP-glucose <=> dTDP-4-oxo-6-deoxy-D-glucose + H2O (R06513, EC 4.2.1.46). Catalysed by dTDP-glucose 4,6-dehydratase: rfbB (DEW08_29645).
(3) dTDP-4-oxo-6-deoxy-D-glucose <=> dTDP-4-dehydro-beta-L-rhamnose (R06514, EC 5.1.3.13). Catalysed by dTDP-4-dehydrorhamnose 3,5-epimerase: rfbC (DEW08_29650).
(4) dTDP-4-dehydro-beta-L-rhamnose => dTDP-L-rhamnose. dTDP-L-rhamnose + NADP+ <=> dTDP-4-dehydro-beta-L-rhamnose + NADPH + H+ (R02777, EC 1.1.1.133). Catalysed by dTDP-4-dehydrorhamnose reductase: rfbD (DEW08_29640).

[GDP-L-Fuc biosynthesis, GDP-Man => GDP-L-Fuc (module M01016, complete in this genome)]
(1) GDP-mannose => GDP-4-dehydro-6-deoxy-D-mannose. GDP-mannose <=> GDP-4-dehydro-6-deoxy-D-mannose + H2O (R00888, EC 4.2.1.47). Catalysed by GDPmannose 4,6-dehydratase: DEW08_29655, gmd (DEW08_30230), DEW08_30235.
(2) GDP-4-dehydro-6-deoxy-D-mannose => GDP-L-fucose. GDP-L-fucose + NADP+ <=> GDP-4-dehydro-6-deoxy-D-mannose + NADPH + H+ (R05692, EC 1.1.1.271). Catalysed by GDP-L-fucose synthase: DEW08_08750, DEW08_29605.

[UDP-GlcA/GalA biosynthesis, UDP-Glc => UDP-GlcA => UDP-GalA (module M00999, complete in this genome)]
(1) UDP-glucose => UDP-glucuronate. UDP-glucose + H2O + 2 NAD+ <=> UDP-glucuronate + 2 NADH + 2 H+ (R00286, EC 1.1.1.22). Catalysed by UDPglucose 6-dehydrogenase: DEW08_02905, DEW08_30160.
(2) UDP-glucuronate <=> UDP-D-galacturonate (R01385, EC 5.1.3.6). Catalysed by UDP-glucuronate 4-epimerase: DEW08_11730.

[UDP-Galf biosynthesis, UDP-Glc => UDP-Galf (module M01004, complete in this genome)]
(1) UDP-glucose <=> UDP-alpha-D-galactose (R00291, EC 5.1.3.2). Catalysed by UDP-glucose 4-epimerase: DEW08_21735, DEW08_24715, galE (DEW08_29690).
(2) UDP-alpha-D-galactose <=> UDP-alpha-D-galactofuranose (R00505, EC 5.4.99.9). Catalysed by UDP-galactopyranose mutase: glf (DEW08_21955).

[ADP-LDmanHep biosynthesis, sedoheptulose-7P => ADP-LDmanHep (module M00064, partly present)]
(1) Sedoheptulose 7-phosphate <=> D-glycero-beta-D-manno-Heptose 7-phosphate (R05645, EC 5.3.1.28). Catalysed by D-sedoheptulose 7-phosphate isomerase: gmhA (DEW08_29785).
(2) D-glycero-beta-D-manno-Heptose 7-phosphate => D-glycero-beta-D-manno-Heptose 1,7-bisphosphate. ATP + D-glycero-beta-D-manno-Heptose 7-phosphate <=> ADP + D-glycero-beta-D-manno-Heptose 1,7-bisphosphate (R05646, EC 2.7.1.167). Catalysed by D-beta-D-heptose 7-phosphate kinase / D-beta-D-heptose 1-phosphate adenosyltransferase: DEW08_29890.
(3) D-glycero-beta-D-manno-Heptose 1,7-bisphosphate => D-glycero-beta-D-manno-Heptose 1-phosphate. Reaction R05647. No gene is listed for this step.
(4) D-glycero-beta-D-manno-Heptose 1-phosphate => ADP-D-glycero-beta-D-manno-heptose. ATP + D-glycero-beta-D-manno-Heptose 1-phosphate <=> Diphosphate + ADP-D-glycero-beta-D-manno-heptose (R05644, EC 2.7.7.70). Catalysed by D-beta-D-heptose 7-phosphate kinase / D-beta-D-heptose 1-phosphate adenosyltransferase: DEW08_29890.
(5) ADP-D-glycero-beta-D-manno-heptose <=> ADP-L-glycero-beta-D-manno-heptose (R05176, EC 5.1.3.20). Catalysed by ADP-L-glycero-D-manno-heptose 6-epimerase: rfaD (DEW08_10995).

[CMP-KDO biosynthesis, ribulose-5P => CMP-KDO (module M00063, partly present)]
(1) D-Ribulose 5-phosphate => D-Arabinose 5-phosphate. D-Arabinose 5-phosphate <=> D-Ribulose 5-phosphate (R01530, EC 5.3.1.13). Catalysed by arabinose-5-phosphate isomerase: DEW08_08020.
(2) D-Arabinose 5-phosphate => 3-Deoxy-D-manno-octulosonate 8-phosphate. 3-Deoxy-D-manno-octulosonate 8-phosphate + Orthophosphate <=> Phosphoenolpyruvate + D-Arabinose 5-phosphate + H2O (R03254, EC 2.5.1.55). Catalysed by 2-dehydro-3-deoxyphosphooctonate aldolase (KDO 8-P synthase): DEW08_01910.
(3) 3-Deoxy-D-manno-octulosonate 8-phosphate => 3-Deoxy-D-manno-octulosonate. Reaction R03350. No gene is listed for this step.
(4) 3-Deoxy-D-manno-octulosonate => CMP-3-deoxy-D-manno-octulosonate. CTP + 3-Deoxy-D-manno-octulosonate <=> Diphosphate + CMP-3-deoxy-D-manno-octulosonate (R03351, EC 2.7.7.38). Catalysed by 3-deoxy-manno-octulosonate cytidylyltransferase (CMP-KDO synthetase): DEW08_15605.

[GDP-D-Rha4N biosynthesis, Fru-6P => GDP-D-Rha4N (module M01006, partly present)]
(1) D-Fructose 6-phosphate <=> D-Mannose 6-phosphate. D-Mannose 6-phosphate <=> D-Fructose 6-phosphate (R00772, EC 5.3.1.8). Catalysed by mannose-1-phosphate guanylyltransferase / mannose-6-phosphate isomerase: cpsB (DEW08_20650), DEW08_29590.
(2) D-Mannose 6-phosphate => D-Mannose 1-phosphate. Reaction R01818. No gene is listed for this step.
(3) D-Mannose 1-phosphate => GDP-mannose. GTP + D-Mannose 1-phosphate <=> Diphosphate + GDP-mannose (R00885, EC 2.7.7.13). Catalysed by mannose-1-phosphate guanylyltransferase: DEW08_04370; mannose-1-phosphate guanylyltransferase / mannose-6-phosphate isomerase: cpsB, DEW08_29590.
(4) GDP-mannose => GDP-4-dehydro-6-deoxy-D-mannose. Reaction R00888 (DEW08_29655, gmd, DEW08_30235), as in step 1 of module M01016.
(5) GDP-4-dehydro-6-deoxy-D-mannose => GDP-4-amino-4,6-dideoxy-alpha-D-mannose. Reaction R10460. No gene is listed for this step.

[UDP-MurNAc biosynthesis, anhMurNAc => UDP-MurNAc (module M00996, partly present)]
(1) 1,6-Anhydro-N-acetyl-beta-muramate => N-Acetylmuramic acid 6-phosphate. ATP + 1,6-Anhydro-N-acetyl-beta-muramate + H2O <=> ADP + N-Acetylmuramic acid 6-phosphate (R12755, EC 2.7.1.170). Catalysed by anhydro-N-acetylmuramic acid kinase: DEW08_09775.
(2) N-Acetylmuramic acid 6-phosphate => N-Acetylmuramate. Reaction R11785. No gene is listed for this step.
(3) N-Acetylmuramate => N-Acetylmuramic acid alpha-1-phosphate. N-Acetylmuramate + ATP <=> N-Acetylmuramic acid alpha-1-phosphate + ADP (R11024, EC 2.7.1.221). Catalysed by N-acetylmuramate 1-kinase: DEW08_17625.
(4) N-Acetylmuramic acid alpha-1-phosphate => UDP-N-acetylmuramate. N-Acetylmuramic acid alpha-1-phosphate + UTP <=> UDP-N-acetylmuramate + Diphosphate (R11025, EC 2.7.7.99). Catalysed by N-acetyl-alpha-D-muramate 1-phosphate uridylyltransferase: DEW08_17630.

[GDP-DDmanHep biosynthesis, sedoheptulose-7P => GDP-DDmanHep (module M01028, partly present)]
(1) Sedoheptulose 7-phosphate <=> D-glycero-alpha-D-manno-Heptose 7-phosphate (R09769, EC 5.3.1.28). Catalysed by D-sedoheptulose 7-phosphate isomerase: gmhA.
(2) D-glycero-alpha-D-manno-Heptose 7-phosphate => D-glycero-alpha-D-manno-Heptose 1,7-bisphosphate. D-glycero-alpha-D-manno-Heptose 7-phosphate + ATP <=> D-glycero-alpha-D-manno-Heptose 1,7-bisphosphate + ADP (R09770, EC 2.7.1.168). Catalysed by D-glycero-alpha-D-manno-heptose-7-phosphate kinase: DEW08_29825.
(3) D-glycero-alpha-D-manno-Heptose 1,7-bisphosphate => D-glycero-alpha-D-manno-Heptose 1-phosphate. Reaction R09771. No gene is listed for this step.
(4) D-glycero-alpha-D-manno-Heptose 1-phosphate => GDP-D-glycero-alpha-D-manno-heptose. Reaction R09772. No gene is listed for this step.

[Further reactions]
- UDP-N-acetyl-alpha-D-glucosamine => UDP-2-acetamido-2,6-dideoxy-beta-L-arabino-hexos-4-ulose. UDP-N-acetyl-alpha-D-glucosamine <=> UDP-2-acetamido-2,6-dideoxy-beta-L-arabino-hexos-4-ulose + H2O (R09697, EC 4.2.1.115). Catalysed by UDP-N-acetylglucosamine 4,6-dehydratase: pseB (DEW08_29750).
- N-Acetyl-D-mannosamine 6-phosphate => N-Acetylneuraminate 9-phosphate. N-Acetylneuraminate 9-phosphate + Orthophosphate <=> N-Acetyl-D-mannosamine 6-phosphate + Phosphoenolpyruvate + H2O (R04435, EC 2.5.1.56). Catalysed by N-acetylneuraminate synthase: DEW08_29995.
- D-Glucose 1-phosphate => CDP-glucose. CTP + D-Glucose 1-phosphate <=> Diphosphate + CDP-glucose (R00956, EC 2.7.7.33). Catalysed by glucose-1-phosphate cytidylyltransferase: rfbF (DEW08_20715).
- CDP-3,6-dideoxy-D-glucose <=> CDP-3,6-dideoxy-D-mannose (R04266, EC 5.1.3.10). Catalysed by CDP-paratose 2-epimerase: DEW08_18670.
- UDP-N-acetyl-alpha-D-glucosamine => UDP-N-acetyl-2-amino-2-deoxy-D-glucuronate. UDP-N-acetyl-alpha-D-glucosamine + 2 NAD+ + H2O <=> UDP-N-acetyl-2-amino-2-deoxy-D-glucuronate + 2 NADH + 2 H+ (R00421, EC 1.1.1.136). Catalysed by UDP-N-acetyl-D-glucosamine dehydrogenase: DEW08_30120.
- D-Glucose 1-phosphate => UDP-glucose. UTP + D-Glucose 1-phosphate <=> Diphosphate + UDP-glucose (R00289, EC 2.7.7.9). Catalysed by UTP--glucose-1-phosphate uridylyltransferase: galU (DEW08_02900).
- N-Acetyl-D-mannosamine => N-Acetylneuraminate. N-Acetylneuraminate + Orthophosphate <=> N-Acetyl-D-mannosamine + Phosphoenolpyruvate + H2O (R01804, EC 2.5.1.56). Catalysed by N-acetylneuraminate synthase: DEW08_29995.
- UDP-glucuronate => UDP-D-xylose. UDP-glucuronate <=> UDP-D-xylose + CO2 (R01384, EC 4.1.1.35). Catalysed by UDP-glucuronate decarboxylase: DEW08_30155.
- GDP-4-dehydro-6-deoxy-D-mannose => GDP-4-dehydro-3,6-dideoxy-alpha-D-mannose. GDP-4-dehydro-6-deoxy-D-mannose + L-Glutamate <=> GDP-4-dehydro-3,6-dideoxy-alpha-D-mannose + 2-Oxoglutarate + Ammonia (R11409, EC 4.2.1.168). Catalysed by GDP-4-dehydro-6-deoxy-alpha-D-mannose 3-dehydratase: DEW08_29840.
- 2,4-Diacetamido-2,4,6-trideoxy-D-mannopyranose => N,N'-Diacetyllegionaminate. 2,4-Diacetamido-2,4,6-trideoxy-D-mannopyranose + Phosphoenolpyruvate + H2O <=> N,N'-Diacetyllegionaminate + Orthophosphate (R10304, EC 2.5.1.101). Catalysed by N,N'-diacetyllegionaminate synthase: neuB (DEW08_30050).
- GDP-mannose <=> GDP-L-galactose (R00889, EC 5.1.3.18). Catalysed by GDP-D-mannose 3', 5'-epimerase: DEW08_20665.
- GDP-mannose <=> GDP-L-gulose (R07672, EC 5.1.3.18). Catalysed by GDP-D-mannose 3', 5'-epimerase: DEW08_20665.
- dTDP-6-deoxy-beta-L-talose <=> dTDP-L-rhamnose (R10279, EC 5.1.3.25). Catalysed by dTDP-L-rhamnose 4-epimerase: DEW08_18675.
- alpha-D-Glucose 6-phosphate <=> D-Fructose 6-phosphate (R13199, EC 5.3.1.9). Catalysed by glucose-6-phosphate isomerase: DEW08_10850.
- UDP-glucose => UDP-6-sulfoquinovose. UDP-glucose + Sulfite <=> UDP-6-sulfoquinovose + H2O (R05775, EC 3.13.1.1). Catalysed by UDP-sulfoquinovose synthase: DEW08_18545.
- UDP-L-arabinose <=> UDP-L-arabinofuranose (R09009, EC 5.4.99.9). Catalysed by UDP-galactopyranose mutase: glf.
- N-Acetyl-D-glucosamine => N-Acetyl-alpha-D-glucosamine 1-phosphate. N-Acetyl-D-glucosamine + ATP <=> N-Acetyl-alpha-D-glucosamine 1-phosphate + ADP (R08968, EC 2.7.1.162, 2.7.1.-). Catalysed by N-acetylmuramate 1-kinase: DEW08_17625.
- D-Fructose => D-Fructose 6-phosphate. ATP + D-Fructose <=> ADP + D-Fructose 6-phosphate (R00760, EC 2.7.1.4). Catalysed by fructokinase: DEW08_00840, DEW08_10230, DEW08_23960.

[Modules complete in this genome]
- dTDP-L-Rha biosynthesis, Glc-1P => dTDP-L-Rha (M00793)
- UDP-GlcNAc biosynthesis, prokaryotes, Fru-6P => UDP-GlcNAc (M00909)
- UDP-MurNAc biosynthesis, Fru-6P => UDP-MurNAc (M00995)
- GDP-L-Fuc biosynthesis, GDP-Man => GDP-L-Fuc (M01016)
- UDP-GlcA/GalA biosynthesis, UDP-Glc => UDP-GlcA => UDP-GalA (M00999)
- UDP-Galf biosynthesis, UDP-Glc => UDP-Galf (M01004)
